Phenylalanine, tyrosine and tryptophan biosynthesis - Rhodococcus sp. DK17
KEGG pathway rhdk00400
Organism: Rhodococcus sp. DK17 (Prokaryotes > Bacteria > Actinomycetota > Rhodococcus)
Projected from a reference pathway through KEGG orthologs, so not all of it need apply to this organism.
Only part of this genome's gene assignments is listed here.
Class: Metabolism > Amino acid metabolism

## Reactions
* 2-Dehydro-3-deoxy-D-arabino-heptonate 7-phosphate => 3-Dehydroquinate. 2-Dehydro-3-deoxy-D-arabino-heptonate 7-phosphate <=> 3-Dehydroquinate + Orthophosphate (R03083, EC 4.2.3.4). Catalysed by 3-dehydroquinate synthase: aroB (PST05_36160).
* 3-Dehydroquinate <=> 3-Dehydroshikimate. 3-Dehydroquinate <=> 3-Dehydroshikimate + H2O (R03084, EC 4.2.1.10). Catalysed by 3-dehydroquinate dehydratase II: aroQ (PST05_07020), aroQ (PST05_15720).
* Shikimate 3-phosphate <=> 5-O-(1-Carboxyvinyl)-3-phosphoshikimate. Phosphoenolpyruvate + Shikimate 3-phosphate <=> Orthophosphate + 5-O-(1-Carboxyvinyl)-3-phosphoshikimate (R03460, EC 2.5.1.19). Catalysed by 3-phosphoshikimate 1-carboxyvinyltransferase: aroA (PST05_32340).
* Indoleglycerol phosphate <=> L-Tryptophan. L-Serine + Indoleglycerol phosphate <=> L-Tryptophan + D-Glyceraldehyde 3-phosphate + H2O (R02722, EC 4.2.1.20). Catalysed by tryptophan synthase alpha chain: trpA (PST05_05215).
* Prephenate => Phenylpyruvate. Prephenate <=> Phenylpyruvate + H2O + CO2 (R01373, EC 4.2.1.51). Catalysed by prephenate dehydratase: pheA (PST05_20600).
* L-Arogenate => L-Phenylalanine. L-Arogenate <=> L-Phenylalanine + H2O + CO2 (R00691, EC 4.2.1.51). Catalysed by prephenate dehydratase: pheA.
* Shikimate <=> 3-Dehydroshikimate. Shikimate + NAD+ <=> 3-Dehydroshikimate + NADH + H+ (R06847, EC 1.1.1.24). Catalysed by quinate/shikimate dehydrogenase (NAD+): PST05_09435.
* Indoleglycerol phosphate <=> Indole. Indoleglycerol phosphate <=> Indole + D-Glyceraldehyde 3-phosphate (R02340, EC 4.2.1.20). Catalysed by tryptophan synthase alpha chain: trpA.
* Indole => L-Tryptophan. L-Serine + Indole <=> L-Tryptophan + H2O (R00674, EC 4.2.1.20). Catalysed by tryptophan synthase alpha chain: trpA.
* Quinate <=> 3-Dehydroquinate. Quinate + NAD+ <=> 3-Dehydroquinate + NADH + H+ (R01872, EC 1.1.1.24). Catalysed by quinate/shikimate dehydrogenase (NAD+): PST05_09435.
